PlantCoreMetabolism v2.0.0 (cropsinsilico/tissue-specific-FBA-models): cysteinebiosynthesisI
Organism: an organism or community that the file does not name
4 reactions.

reaction | equation | compartment | EC | gene rule | PMID
SERINE_O_ACETTRAN_RXN_c: SERINE-O-ACETTRAN-RXN:Serine O-acetyltransferase | ACETYL-COA + L-Serine -> CO-A + O-Acetyl-L-serine | cytoplasm | 2.3.1.30 | - | -
ACSERLY_RXN_c: ACSERLY-RXN:Cysteine synthase | O-Acetyl-L-serine + 0.15 bHS + 0.85 H2S -> 0.15 H+ + L-Cysteine + Acetate | cytoplasm | 2.5.1.47 | - | -
SERINE_O_ACETTRAN_RXN_p: SERINE-O-ACETTRAN-RXN:Serine O-acetyltransferase | L-Serine + ACETYL-COA -> CO-A + O-Acetyl-L-serine | plastid | 2.3.1.30 | - | -
ACSERLY_RXN_p: ACSERLY-RXN:Cysteine synthase | H2S + O-Acetyl-L-serine -> Acetate + L-Cysteine | plastid | 2.5.1.47 | - | -